Pathway: Arabinogalactan biosynthesis - Mycobacterium - Bifidobacterium longum subsp. longum JDM301
KEGG pathway bll00572
Organism: Bifidobacterium longum subsp. longum JDM301 (Prokaryotes > Bacteria > Actinomycetota > Bifidobacterium)
Projected from a reference pathway through KEGG orthologs, so not all of it need apply to this organism.
Class: Metabolism > Glycan biosynthesis and metabolism

[Galactofuranan biosynthesis, decaprenyl phosphate + UDP-GlcNAc (+ dTDP-Rha/UDP-Galf) => GL-5 (module M00888, partly present)]
Step 1: Decaprenol phosphate + UDP-N-acetyl-D-glucosamine => GlcNAc-pyrophosphoryldecaprenol. UDP-N-acetyl-D-glucosamine + Decaprenol phosphate <=> UMP + GlcNAc-pyrophosphoryldecaprenol (R12075, EC 2.7.8.35). Catalysed by UDP-GlcNAc:undecaprenyl-phosphate/decaprenyl-phosphate GlcNAc-1-phosphate transferase: BLJ_1578.
Step 2: GlcNAc-pyrophosphoryldecaprenol + dTDP-L-rhamnose => Rhamnosyl-N-acetyl-glucosaminyl-decaprenyl diphosphate. Reaction R12077. No gene is listed for this step.
Step 3: Rhamnosyl-N-acetyl-glucosaminyl-decaprenyl diphosphate + UDP-alpha-D-galactofuranose => Glycolipid 3. UDP-alpha-D-galactofuranose + Rhamnosyl-N-acetyl-glucosaminyl-decaprenyl diphosphate <=> UDP + Glycolipid 3 (R12078, EC 2.4.1.287). Catalysed by rhamnopyranosyl-N-acetylglucosaminyl-diphospho-decaprenol beta-1,3/1,4-galactofuranosyltransferase: BLJ_1430.
Step 4: Glycolipid 3 => Glycolipid 4. UDP-alpha-D-galactofuranose + Glycolipid 3 <=> UDP + Glycolipid 4 (R12079, EC 2.4.1.287). Catalysed by rhamnopyranosyl-N-acetylglucosaminyl-diphospho-decaprenol beta-1,3/1,4-galactofuranosyltransferase: BLJ_1430.
Step 5: Glycolipid 4 => Glycolipid 5. Reaction R12080. No gene is listed for this step.
